A KEGG organism pathway
Organism: Planococcus sp. MB-3u-03 (Prokaryotes > Bacteria > Bacilli > Planococcus)
The steps and any description are KEGG's general ones. This genome's genes are matched to them by orthology.

Reaction sequence 1
1) Phosphatidate => CDP-diacylglycerol. CTP + Phosphatidate <=> Diphosphate + CDP-diacylglycerol (R01799, EC 2.7.7.41). Catalysed by phosphatidate cytidylyltransferase: CW734_11225.
2) CDP-diacylglycerol => Phosphatidylserine. CDP-diacylglycerol + L-Serine <=> CMP + Phosphatidylserine (R01800, EC 2.7.8.8). Catalysed by CDP-diacylglycerol---serine O-phosphatidyltransferase: pssA (CW734_08770).
3) Phosphatidylserine => Phosphatidylethanolamine. Phosphatidylserine <=> Phosphatidylethanolamine + CO2 (R02055, EC 4.1.1.65). Catalysed by phosphatidylserine decarboxylase: CW734_08775.

Further reactions
* 1,2-Diacyl-sn-glycerol => Phosphatidate. ATP + 1,2-Diacyl-sn-glycerol <=> ADP + Phosphatidate (R02240, EC 2.7.1.107). Catalysed by diacylglycerol kinase (ATP): CW734_06120.
* sn-Glycero-3-phosphocholine => sn-Glycerol 3-phosphate + Choline. sn-Glycero-3-phosphocholine + H2O <=> Choline + sn-Glycerol 3-phosphate (R01030, EC 3.1.4.46). Catalysed by glycerophosphoryl diester phosphodiesterase: CW734_09270, CW734_11740, CW734_14720.
* sn-Glycerol 3-phosphate <=> Glycerone phosphate. sn-Glycerol 3-phosphate + NAD+ <=> Glycerone phosphate + NADH + H+ (R00842, EC 1.1.1.94). Catalysed by glycerol-3-phosphate dehydrogenase (NAD(P)+): CW734_10745.
* 1-Acyl-sn-glycerol 3-phosphate => Phosphatidate. Phosphatidate + CoA <=> 1-Acyl-sn-glycerol 3-phosphate + Acyl-CoA (R02241, EC 2.3.1.51). Catalysed by 1-acyl-sn-glycerol-3-phosphate acyltransferase: CW734_10340, CW734_10765.
* sn-Glycerol 1-phosphate => Heptaprenylglyceryl phosphate. sn-Glycerol 1-phosphate + all-trans-Heptaprenyl diphosphate <=> Heptaprenylglyceryl phosphate + Diphosphate (R12699, EC 2.5.1.-). Catalysed by heptaprenylglyceryl phosphate synthase: CW734_06080.
* sn-Glycerol 3-phosphate <=> Glycerone phosphate. sn-Glycerol 3-phosphate + NADP+ <=> Glycerone phosphate + NADPH + H+ (R00844, EC 1.1.1.94). Catalysed by glycerol-3-phosphate dehydrogenase (NAD(P)+): CW734_10745.
* sn-Glycerol 3-phosphate <=> Glycerone phosphate. sn-Glycerol 3-phosphate + FAD <=> Glycerone phosphate + FADH2 (R00848, EC 1.1.5.3). Catalysed by glycerol-3-phosphate dehydrogenase: CW734_04840, CW734_13045.
* sn-Glycerol 3-phosphate => 1-Acyl-sn-glycerol 3-phosphate. Acyl phosphate + sn-Glycerol 3-phosphate <=> 1-Acyl-sn-glycerol 3-phosphate + Orthophosphate (R12241, EC 2.3.1.275). Catalysed by acyl phosphate:glycerol-3-phosphate acyltransferase: CW734_14705.
* sn-Glycero-3-phosphoethanolamine => Ethanolamine + sn-Glycerol 3-phosphate. sn-Glycero-3-phosphoethanolamine + H2O <=> Ethanolamine + sn-Glycerol 3-phosphate (R01470, EC 3.1.4.46). Catalysed by glycerophosphoryl diester phosphodiesterase: CW734_09270, CW734_11740, CW734_14720.
* CDP-diacylglycerol => Phosphatidylglycerophosphate. CDP-diacylglycerol + sn-Glycerol 3-phosphate <=> CMP + Phosphatidylglycerophosphate (R01801, EC 2.7.8.5). Catalysed by CDP-diacylglycerol---glycerol-3-phosphate 3-phosphatidyltransferase: pgsA (CW734_11070).
* Phosphatidylglycerol => Cardiolipin. 2 Phosphatidylglycerol <=> Cardiolipin + Glycerol (R07390, EC 2.7.8.-). Catalysed by cardiolipin synthase A/B: cls (CW734_09645).

Other genes on the map
* CW734_07635: alpha/beta hydrolase [K01048; EC 3.1.1.5]

Compounds on the reference map, across all species
Acyl-CoA; L-Serine; Acetaldehyde; sn-Glycerol 3-phosphate; Glycerone phosphate; Choline; Phosphatidylcholine; Ethanolamine; CDP-diacylglycerol; CDP-choline; Phosphatidylglycerol; Ethanolamine phosphate; Phosphatidylethanolamine; Phosphatidate; CDP-glycerol; CDP-ethanolamine; Choline phosphate; sn-Glycerol 1-phosphate; 1,2-Diacyl-sn-glycerol; sn-Glycero-3-phosphocholine; 1-Acyl-sn-glycerol 3-phosphate; 1-Phosphatidyl-D-myo-inositol; N-Methylethanolamine phosphate; sn-Glycero-3-phosphoethanolamine; Phosphatidyl-N-methylethanolamine; Acetylcholine; Phosphatidylserine; Acylglycerone phosphate; 1-Acylglycerophosphoinositol; L-Serine-phosphoethanolamine; Phosphatidylglycerophosphate; 2-Acyl-sn-glycerol 3-phosphate; 1-Acyl-sn-glycero-3-phosphocholine; 2-Acyl-sn-glycero-3-phosphocholine; Phosphatidyl-N-dimethylethanolamine; 1-Acyl-sn-glycero-3-phosphoethanolamine; 3-(O-Geranylgeranyl)-sn-glycerol 1-phosphate; 2,3-Bis-(O-geranylgeranyl)-sn-glycerol 1-phosphate; 2-Acyl-sn-glycero-3-phosphoethanolamine; 2-Acyl-sn-glycero-3-phosphoserine; Aminoacyl-phosphatidylglycerol; Cardiolipin; Triethanolamine; Diethanolamine; Phosphodimethylethanolamine; CDP-2,3-bis-(O-geranylgeranyl)-sn-glycerol; 1-Acyl-sn-glycero-3-phosphoserine; 1-Acyl-sn-glycero-3-phosphoglycerol; Monolysocardiolipin; Diacylglycerylhomoserine; Diacylglyceryl-N,N,N-trimethylhomoserine; 2,3-Bis-(O-geranylgeranyl)-sn-glycero-1-phospho-L-serine; 2,3-Bis-(O-phytanyl)-sn-glycerol 1-phosphate; Heptaprenylglyceryl phosphate; Heptaprenylglycerol; Diacetylheptaprenylglycerol

Name of this pathway: Glycerophospholipid metabolism - Planococcus sp. MB-3u-03
KEGG pathway plx00564
Class: Metabolism > Lipid metabolism

Modules complete in this genome
* Phosphatidylethanolamine (PE) biosynthesis, PA => PS => PE (M00093)

Related pathways
* Glycolysis / Gluconeogenesis; Glycine, serine and threonine metabolism; Glycerolipid metabolism; Inositol phosphate metabolism; Pyruvate metabolism
